A KEGG organism pathway
Organism: Xanthomonas hydrangeae (Prokaryotes > Bacteria > other Gammaproteobacteria > Xanthomonas)
Projected from a reference pathway through KEGG orthologs, so not all of it need apply to this organism.

## Reaction sequence 1
(1) Nitrate => Nitrite. Nitrite + Acceptor + H2O <=> Nitrate + Reduced acceptor (R00798, EC 1.7.99.-). Catalysed by assimilatory nitrate reductase catalytic subunit: napA (LMG31886_22800).
(2) Nitrite => Ammonia. Ammonia + 3 NAD+ + 2 H2O <=> Nitrite + 3 NADH + 3 H+ (R00787, EC 1.7.1.4). Catalysed by nitrite reductase [NAD(P)H] small subunit: nasE (LMG31886_22810); nitrite reductase [NAD(P)H] large subunit: nasD (LMG31886_22820). Alternatively: Ammonia + 3 NADP+ + 2 H2O <=> Nitrite + 3 NADPH + 3 H+ (R00789, EC 1.7.1.4). Catalysed by nitrite reductase [NAD(P)H] small subunit: nasE; nitrite reductase [NAD(P)H] large subunit: nasD.

Name of this pathway: Nitrogen cycle - Xanthomonas hydrangeae
KEGG pathway xhd01310
Class: Pathway map

## Modules complete in this genome
Assimilatory nitrate reduction, nitrate => ammonia (M00531)
